One subsystem of 1206734.4 (emmamglass/ProbioticsAndWomensHealth), a genome-scale metabolic model of Nocardia paucivorans NBRC 100373: 10 reactions and 14 genes.
The model file names no subsystems; reactions are grouped by the subsystem or pathway that their identifiers have in BiGG, VMH, KEGG or MetaCyc, so a group may be only a fragment of its pathway.
Gene identifiers with a prefix, such as nfa:NFA_53820, appear to be sequence matches in KEGG and can belong to other species.

reaction | equation | compartment | EC | gene rule | PMID
D-Fructose 1-phosphate D-glyceraldehyde-3-phosphate-lyase | D-fructose-1-phosphate <=> Glycerone-phosphate + D-Glyceraldehyde | cytosol | 4.1.2.13 | nfa:NFA_53820 | -
D-Mannose 6-phosphate 1,6-phosphomutase | D-Mannose1-phosphate <=> D-mannose-6-phosphate | cytosol | 5.4.2.8 | ncy:NOCYR_1025 or ncy:NOCYR_4349 | -
D-mannose-6-phosphate aldose-ketose-isomerase | D-mannose-6-phosphate <=> 6-O-phosphonato-beta-D-fructofuranose | cytosol | 5.3.1.8 | ncy:NOCYR_4351 or stp:Strop_0963 or chrz:CO230_09580 | -
Diphosphate:Beta-D-Fructose-6-Phosphate 1-Phosphotransferase | PPi + 6-O-phosphonato-beta-D-fructofuranose <=> Phosphate + H+ + 1,6-di-O-phosphonato-beta-D-fructofuranose | cytosol | 2.7.1.90 | nfa:NFA_42410 | -
ATP:D-fructose 6-phosphotransferase | ATP + D-Fructose <=> ADP + H+ + 6-O-phosphonato-beta-D-fructofuranose | cytosol | 2.7.1.1, 2.7.1.4 | micg:GJV80_01630 | -
D-Mannitol:NAD+ 2-oxidoreductase | D-Mannitol + NAD <=> D-Fructose + NADH + H+ | cytosol | 1.1.1.11, 1.1.1.124, 1.1.1.138 | bid:Bind_3797 | -
Protein-N(pai)-phosphohistidine:sugar N(pai)-phosphotransferase | Protein N-pros-phosphohistidine + D-Mannitol <=> Protein histidine + 1-O-phosphonato-D-mannitol | cytosol | 2.7.1.69 | dat:HRM2_08670 | -
Mannose-1-Phosphate Guanylyltransferase | GTP + D-Mannose1-phosphate => PPi + GDP-mannose | cytosol | 2.7.7.13 | ncy:NOCYR_4355 | -
GDP-D-mannose 4,6-dehydratase | GDP-mannose => GDP-4-dehydro-D-rhamnose + H2O | cytosol | 4.2.1.47 | nah:F5544_22550 or nah:F5544_22540 | -
D-Allose-6-Phosphate Aldose-Ketose-Isomerase | D-Allose 6-phosphate <=> Allulose 6-phosphate | cytosol | 5.3.1.- | nfa:NFA_13270 | -

Genes: nfa:NFA_53820, ncy:NOCYR_1025, ncy:NOCYR_4349, nah:F5544_22550, nah:F5544_22540, bid:Bind_3797, nfa:NFA_42410, micg:GJV80_01630, ncy:NOCYR_4351, stp:Strop_0963, chrz:CO230_09580, dat:HRM2_08670, ncy:NOCYR_4355, nfa:NFA_13270

Subsystem: Fructose and mannose metabolism